Carbon metabolism - Bacillus subtilis subsp. subtilis BAB-1
KEGG pathway bsy01200
Organism: Bacillus subtilis subsp. subtilis BAB-1 (Prokaryotes > Bacteria > Bacilli > Bacillus)
Projected from a reference pathway through KEGG orthologs, so not all of it need apply to this organism.
Class: Pathway map

Carbon metabolism is the most basic aspect of life. This map presents an overall view of central carbon metabolism, where the number of carbons is shown for each compound denoted by a circle, excluding a cofactor (CoA, CoM, THF, or THMPT) that is replaced by an asterisk. The map contains carbon utilization pathways of glycolysis (map00010), pentose phosphate pathway (map00030), and citrate cycle (map00020), and six known carbon fixation pathways (map00710 and map00720) as well as some pathways of methane metabolism (map00680). The six carbon fixation pathways are: (1) reductive pentose phosphate cycle (Calvin cycle) in plants and cyanobacteria that perform oxygenic photosynthesis, (2) reductive citrate cycle in photosynthetic green sulfur bacteria and some chemolithoautotrophs, (3) 3-hydroxypropionate bi-cycle in photosynthetic green nonsulfur bacteria, two variants of 4-hydroxybutyrate pathways in Crenarchaeota called (4) hydroxypropionate-hydroxybutyrate cycle and (5) dicarboxylate-hydroxybutyrate cycle, and (6) reductive acetyl-CoA pathway in methanogenic bacteria.

## Pentose phosphate pathway (Pentose phosphate cycle) (module M00004, complete in this genome)
(1) beta-D-Glucose 6-phosphate => D-Glucono-1,5-lactone 6-phosphate. beta-D-Glucose 6-phosphate + NADP+ <=> D-Glucono-1,5-lactone 6-phosphate + NADPH + H+ (R02736, EC 1.1.1.363, 1.1.1.49). Catalysed by glucose-6-phosphate 1-dehydrogenase: I653_11430. Alternatively: beta-D-Glucose 6-phosphate + NAD+ <=> D-Glucono-1,5-lactone 6-phosphate + NADH + H+ (R10907, EC 1.1.1.363). Catalysed by glucose-6-phosphate 1-dehydrogenase: I653_11430.
(2) D-Glucono-1,5-lactone 6-phosphate => 6-Phospho-D-gluconate. D-Glucono-1,5-lactone 6-phosphate + H2O <=> 6-Phospho-D-gluconate (R02035, EC 3.1.1.31). Catalysed by 6-phosphogluconolactonase: I653_06665.
(3) 6-Phospho-D-gluconate => D-Ribulose 5-phosphate. 6-Phospho-D-gluconate + NADP+ <=> D-Ribulose 5-phosphate + CO2 + NADPH + H+ (R01528, EC 1.1.1.44). Catalysed by 6-phosphogluconate dehydrogenase: I653_11435, I653_12395, I653_19675. Alternatively: 6-Phospho-D-gluconate + NAD+ <=> D-Ribulose 5-phosphate + CO2 + NADH + H+ (R10221, EC 1.1.1.343). Catalysed by 6-phosphogluconate dehydrogenase: I653_11435, I653_12395, I653_19675.
(4) D-Ribulose 5-phosphate <=> D-Xylulose 5-phosphate (R01529, EC 5.1.3.1). Catalysed by ribulose-phosphate 3-epimerase: I653_08120.
(5) From the product of step 3: D-Ribulose 5-phosphate <=> D-Ribose 5-phosphate. D-Ribose 5-phosphate <=> D-Ribulose 5-phosphate (R01056, EC 5.3.1.6). Catalysed by ribose 5-phosphate isomerase B: I653_18060.
(6) D-Ribose 5-phosphate + D-Xylulose 5-phosphate <=> Sedoheptulose 7-phosphate + D-Glyceraldehyde 3-phosphate. Sedoheptulose 7-phosphate + D-Glyceraldehyde 3-phosphate <=> D-Ribose 5-phosphate + D-Xylulose 5-phosphate (R01641, EC 2.2.1.1). Catalysed by transketolase: I653_09275.
(7) Sedoheptulose 7-phosphate + D-Glyceraldehyde 3-phosphate <=> D-Erythrose 4-phosphate + D-Fructose 6-phosphate (R08575, EC 2.2.1.2). Catalysed by transaldolase: I653_18160.
(8) D-Erythrose 4-phosphate + D-Xylulose 5-phosphate <=> D-Fructose 6-phosphate + D-Glyceraldehyde 3-phosphate. D-Fructose 6-phosphate + D-Glyceraldehyde 3-phosphate <=> D-Erythrose 4-phosphate + D-Xylulose 5-phosphate (R01067, EC 2.2.1.1). Catalysed by transketolase: I653_09275.
(9) D-Fructose 6-phosphate <=> alpha-D-Glucose 6-phosphate. alpha-D-Glucose 6-phosphate <=> D-Fructose 6-phosphate (R13199, EC 5.3.1.9). Catalysed by glucose-6-phosphate isomerase: pgi (I653_15080).
(10) alpha-D-Glucose 6-phosphate <=> beta-D-Glucose 6-phosphate (R02739, EC 5.3.1.9). Catalysed by glucose-6-phosphate isomerase: pgi.

## Glycolysis (Embden-Meyerhof pathway), glucose => pyruvate (module M00001, complete in this genome)
(1) alpha-D-Glucose => alpha-D-Glucose 6-phosphate. ATP + alpha-D-Glucose <=> ADP + alpha-D-Glucose 6-phosphate (R01786, EC 2.7.1.2). Catalysed by glucokinase: I653_11945.
(2) alpha-D-Glucose 6-phosphate <=> D-Fructose 6-phosphate. Reaction R13199 (pgi), as in step 9 of module M00004.
(3) D-Fructose 6-phosphate => D-Fructose 1,6-bisphosphate. ATP + D-Fructose 6-phosphate <=> ADP + D-Fructose 1,6-bisphosphate (R00756, EC 2.7.1.11). Catalysed by 6-phosphofructokinase 1: I653_13945.
(4) D-Fructose 1,6-bisphosphate <=> Glycerone phosphate + D-Glyceraldehyde 3-phosphate (R01068, EC 4.1.2.13). Catalysed by fructose-bisphosphate aldolase, class II: I653_18165.
(5) Glycerone phosphate <=> D-Glyceraldehyde 3-phosphate. D-Glyceraldehyde 3-phosphate <=> Glycerone phosphate (R01015, EC 5.3.1.1). Catalysed by triosephosphate isomerase (TIM): tpiA (I653_16475).
(6) D-Glyceraldehyde 3-phosphate <=> 3-Phospho-D-glyceroyl phosphate. D-Glyceraldehyde 3-phosphate + Orthophosphate + NAD+ <=> 3-Phospho-D-glyceroyl phosphate + NADH + H+ (R01061, EC 1.2.1.12, 1.2.1.59). Catalysed by glyceraldehyde 3-phosphate dehydrogenase (phosphorylating): I653_16490; glyceraldehyde-3-phosphate dehydrogenase (NAD(P)+) (phosphorylating): I653_13860. Alternatively: D-Glyceraldehyde 3-phosphate + Orthophosphate + NADP+ <=> 3-Phospho-D-glyceroyl phosphate + NADPH + H+ (R01063, EC 1.2.1.59). Catalysed by glyceraldehyde-3-phosphate dehydrogenase (NAD(P)+) (phosphorylating): I653_13860.
(7) 3-Phospho-D-glyceroyl phosphate <=> 3-Phospho-D-glycerate. ATP + 3-Phospho-D-glycerate <=> ADP + 3-Phospho-D-glyceroyl phosphate (R01512, EC 2.7.2.3). Catalysed by phosphoglycerate kinase: pgk (I653_16480).
(8) 3-Phospho-D-glycerate <=> 2-Phospho-D-glycerate. 2-Phospho-D-glycerate <=> 3-Phospho-D-glycerate (R01518, EC 5.4.2.12). Catalysed by 2,3-bisphosphoglycerate-independent phosphoglycerate mutase: I653_16470.
(9) 2-Phospho-D-glycerate <=> Phosphoenolpyruvate. 2-Phospho-D-glycerate <=> Phosphoenolpyruvate + H2O (R00658, EC 4.2.1.11). Catalysed by enolase 1/2/3: eno (I653_16465).
(10) Phosphoenolpyruvate => Pyruvate. ATP + Pyruvate <=> ADP + Phosphoenolpyruvate (R00200, EC 2.7.1.40). Catalysed by pyruvate kinase: I653_13940.

## Citrate cycle (TCA cycle, Krebs cycle) (module M00009, complete in this genome)
(1) Acetyl-CoA + Oxaloacetate <=> Citrate. Citrate + CoA <=> Acetyl-CoA + H2O + Oxaloacetate (R00351, EC 2.3.3.1). Catalysed by citrate synthase: I653_04755, I653_11580, I653_13920.
(2) Citrate => Isocitrate. Citrate <=> cis-Aconitate + H2O (R01325, EC 4.2.1.3). Catalysed by aconitate hydratase: I653_09330. Then: Isocitrate <=> cis-Aconitate + H2O (R01900, EC 4.2.1.3). Catalysed by aconitate hydratase: I653_09330. Alternatively: Citrate <=> Isocitrate (R01324, EC 4.2.1.3). Catalysed by aconitate hydratase: I653_09330.
(3) Isocitrate => 2-Oxoglutarate. Isocitrate + NADP+ <=> Oxalosuccinate + NADPH + H+ (R01899, EC 1.1.1.42). Catalysed by isocitrate dehydrogenase: I653_13915. Then: Oxalosuccinate <=> 2-Oxoglutarate + CO2 (R00268, EC 1.1.1.42). Catalysed by isocitrate dehydrogenase: I653_13915. Alternatively: Isocitrate + NADP+ <=> 2-Oxoglutarate + CO2 + NADPH + H+ (R00267, EC 1.1.1.42). Catalysed by isocitrate dehydrogenase: I653_13915.
(4) 2-Oxoglutarate + Enzyme N6-(lipoyl)lysine => [Dihydrolipoyllysine-residue succinyltransferase] S-succinyldihydrolipoyllysine. 2-Oxoglutarate + Thiamin diphosphate <=> 3-Carboxy-1-hydroxypropyl-ThPP + CO2 (R00621, EC 1.2.4.2). Catalysed by 2-oxoglutarate dehydrogenase E1 component: sucA (I653_10025). Then: 3-Carboxy-1-hydroxypropyl-ThPP + Enzyme N6-(lipoyl)lysine <=> [Dihydrolipoyllysine-residue succinyltransferase] S-succinyldihydrolipoyllysine + Thiamin diphosphate (R03316, EC 1.2.4.2). Catalysed by 2-oxoglutarate dehydrogenase E1 component: sucA. Alternatively: 2-Oxoglutarate + Enzyme N6-(lipoyl)lysine <=> [Dihydrolipoyllysine-residue succinyltransferase] S-succinyldihydrolipoyllysine + CO2 (R01700, EC 1.2.4.2). Catalysed by 2-oxoglutarate dehydrogenase E1 component: sucA.
(5) [Dihydrolipoyllysine-residue succinyltransferase] S-succinyldihydrolipoyllysine => Succinyl-CoA + Enzyme N6-(dihydrolipoyl)lysine. Succinyl-CoA + Enzyme N6-(dihydrolipoyl)lysine <=> CoA + [Dihydrolipoyllysine-residue succinyltransferase] S-succinyldihydrolipoyllysine (R02570, EC 2.3.1.61). Catalysed by 2-oxoglutarate dehydrogenase E2 component (dihydrolipoamide succinyltransferase): I653_10020.
(6) Enzyme N6-(dihydrolipoyl)lysine => Enzyme N6-(lipoyl)lysine. Enzyme N6-(dihydrolipoyl)lysine + NAD+ <=> Enzyme N6-(lipoyl)lysine + NADH + H+ (R07618, EC 1.8.1.4). Catalysed by dihydrolipoyl dehydrogenase: acoL (I653_04060), I653_07505, I653_11540.
(7) Succinyl-CoA <=> Succinate. ATP + Succinate + CoA <=> ADP + Orthophosphate + Succinyl-CoA (R00405, EC 6.2.1.5). Catalysed by succinyl-CoA synthetase alpha subunit: I653_08275; succinyl-CoA synthetase beta subunit: sucC (I653_08270).
(8) Succinate <=> Fumarate. Quinone + Succinate <=> Hydroquinone + Fumarate (R02164, EC 1.3.5.1). Catalysed by succinate dehydrogenase flavoprotein subunit: sdhA (I653_13570); succinate dehydrogenase iron-sulfur subunit: sdhB (I653_13565); succinate dehydrogenase cytochrome b subunit: I653_13575.
(9) Fumarate <=> (S)-Malate. (S)-Malate <=> Fumarate + H2O (R01082, EC 4.2.1.2). Catalysed by fumarate hydratase, class II: fumC (I653_15965).
(10) (S)-Malate <=> Oxaloacetate. (S)-Malate + NAD+ <=> Oxaloacetate + NADH + H+ (R00342, EC 1.1.1.37). Catalysed by malate dehydrogenase: I653_13910.

## Formaldehyde assimilation, ribulose monophosphate pathway (module M00345, complete in this genome)
(1) D-Ribulose 5-phosphate + Formaldehyde <=> D-arabino-Hex-3-ulose 6-phosphate (R05338, EC 4.1.2.43). Catalysed by 3-hexulose-6-phosphate synthase: I653_01730.
(2) D-arabino-Hex-3-ulose 6-phosphate <=> D-Fructose 6-phosphate (R05339, EC 5.3.1.27). Catalysed by 6-phospho-3-hexuloisomerase: I653_01725.
(3) D-Fructose 6-phosphate => D-Fructose 1,6-bisphosphate. Reaction R00756 (I653_13945), as in step 3 of module M00001.
(4) D-Fructose 1,6-bisphosphate <=> D-Glyceraldehyde 3-phosphate. Reaction R01068 (I653_18165), as in step 4 of module M00001.

## Glycine cleavage system (module M00621, complete in this genome)
(1) Glycine + Lipoylprotein <=> [Protein]-S8-aminomethyldihydrolipoyllysine + CO2 (R03425, EC 1.4.4.2). Catalysed by glycine cleavage system P protein (glycine dehydrogenase) subunit 1: I653_11800; glycine cleavage system P protein (glycine dehydrogenase) subunit 2: I653_11795.
(2) [Protein]-S8-aminomethyldihydrolipoyllysine + Tetrahydrofolate <=> Dihydrolipoylprotein + 5,10-Methylenetetrahydrofolate + Ammonia (R04125, EC 2.1.2.10). Catalysed by glycine cleavage system T protein (aminomethyltransferase): gcvT (I653_11805).
(3) Dihydrolipoylprotein => Lipoylprotein. Dihydrolipoylprotein + NAD+ <=> Lipoylprotein + NADH + H+ (R03815, EC 1.8.1.4). Catalysed by dihydrolipoyl dehydrogenase: acoL, I653_07505, I653_11540.
(4) From the substrate of step 2: Glycine + Tetrahydrofolate => Ammonia + 5,10-Methylenetetrahydrofolate. Glycine + Tetrahydrofolate + NAD+ <=> 5,10-Methylenetetrahydrofolate + Ammonia + CO2 + NADH + H+ (R01221, EC 1.4.1.27). Catalysed by glycine cleavage system P protein (glycine dehydrogenase) subunit 1: I653_11800; glycine cleavage system P protein (glycine dehydrogenase) subunit 2: I653_11795; dihydrolipoyl dehydrogenase: acoL, I653_07505, I653_11540; glycine cleavage system T protein (aminomethyltransferase): gcvT; glycine cleavage system H protein: I653_15840.

## Serine biosynthesis, glycerate-3P => serine (module M00020, complete in this genome)
(1) 3-Phospho-D-glycerate => 3-Phosphonooxypyruvate. 3-Phospho-D-glycerate + NAD+ <=> 3-Phosphonooxypyruvate + NADH + H+ (R01513, EC 1.1.1.95). Catalysed by D-3-phosphoglycerate dehydrogenase / 2-oxoglutarate reductase: I653_09650, I653_11030.
(2) 3-Phosphonooxypyruvate => O-Phospho-L-serine. O-Phospho-L-serine + 2-Oxoglutarate <=> 3-Phosphonooxypyruvate + L-Glutamate (R04173, EC 2.6.1.52). Catalysed by phosphoserine aminotransferase: I653_05055.
(3) O-Phospho-L-serine => L-Serine. O-Phospho-L-serine + H2O <=> L-Serine + Orthophosphate (R00582, EC 3.1.3.3). Catalysed by phosphoserine phosphatase: I653_13820.

## Cysteine biosynthesis, serine => cysteine (module M00021, complete in this genome)
(1) L-Serine => O-Acetyl-L-serine. L-Serine + Acetyl-CoA <=> O-Acetyl-L-serine + CoA (R00586, EC 2.3.1.30). Catalysed by serine O-acetyltransferase: I653_00470.
(2) O-Acetyl-L-serine + Hydrogen sulfide => L-Cysteine. O-Acetyl-L-serine + Hydrogen sulfide <=> L-Cysteine + Acetate (R00897, EC 2.5.1.47). Catalysed by cysteine synthase: I653_00365, I653_14350.

## Phosphate acetyltransferase-acetate kinase pathway, acetyl-CoA => acetate (module M00579, complete in this genome)
(1) Acetyl-CoA <=> Acetyl phosphate. Acetyl-CoA + Orthophosphate <=> CoA + Acetyl phosphate (R00230, EC 2.3.1.8). Catalysed by phosphate acetyltransferase: eutD (I653_18475).
(2) Acetyl phosphate <=> Acetate. ATP + Acetate <=> ADP + Acetyl phosphate (R00315, EC 2.7.2.1). Catalysed by acetate kinase: I653_14095.

## Reductive pentose phosphate cycle (Calvin cycle) (module M00165, partly present)
(1) CO2 + D-Ribulose 1,5-bisphosphate => 3-Phospho-D-glycerate. Reaction R00024. No gene is listed for this step.
(2) 3-Phospho-D-glycerate <=> 3-Phospho-D-glyceroyl phosphate. Reaction R01512 (pgk), as in step 7 of module M00001.
(3) 3-Phospho-D-glyceroyl phosphate <=> D-Glyceraldehyde 3-phosphate. Reaction R01061 (I653_16490, I653_13860), as in step 6 of module M00001. Alternatively: Reaction R01063 (I653_13860), as in step 6 of module M00001.
(4) D-Glyceraldehyde 3-phosphate <=> Glycerone phosphate. Reaction R01015 (tpiA), as in step 5 of module M00001.
(5) D-Glyceraldehyde 3-phosphate + Glycerone phosphate <=> D-Fructose 1,6-bisphosphate. Reaction R01068 (I653_18165), as in step 4 of module M00001.
(6) D-Fructose 1,6-bisphosphate => D-Fructose 6-phosphate. D-Fructose 1,6-bisphosphate + H2O <=> D-Fructose 6-phosphate + Orthophosphate (R00762, EC 3.1.3.11). Catalysed by fructose-1,6-bisphosphatase II: glpX (I653_18145).
(7) D-Fructose 6-phosphate + D-Glyceraldehyde 3-phosphate <=> D-Erythrose 4-phosphate + D-Xylulose 5-phosphate. Reaction R01067 (I653_09275), as in step 8 of module M00004.
(8) D-Erythrose 4-phosphate + Glycerone phosphate => Sedoheptulose 1,7-bisphosphate. Sedoheptulose 1,7-bisphosphate <=> Glycerone phosphate + D-Erythrose 4-phosphate (R01829, EC 4.1.2.13). Catalysed by fructose-bisphosphate aldolase, class II: I653_18165.
(9) From the product of step 7: D-Erythrose 4-phosphate + D-Fructose 6-phosphate <=> Sedoheptulose 7-phosphate + D-Glyceraldehyde 3-phosphate. Reaction R08575 (I653_18160), as in step 7 of module M00004.
(10) From the product of step 8: Sedoheptulose 1,7-bisphosphate => Sedoheptulose 7-phosphate. Reaction R01845. No gene is listed for this step.
(11) Sedoheptulose 7-phosphate + D-Glyceraldehyde 3-phosphate <=> D-Ribose 5-phosphate + D-Xylulose 5-phosphate. Reaction R01641 (I653_09275), as in step 6 of module M00004.
(12) D-Ribose 5-phosphate <=> D-Ribulose 5-phosphate. Reaction R01056 (I653_18060), as in step 5 of module M00004.
(13) From the product of step 11: D-Xylulose 5-phosphate <=> D-Ribulose 5-phosphate. Reaction R01529 (I653_08120), as in step 4 of module M00004.
(14) D-Ribulose 5-phosphate => D-Ribulose 1,5-bisphosphate. Reaction R01523. No gene is listed for this step.

## Semi-phosphorylative Entner-Doudoroff pathway, gluconate => glycerate-3P (module M00308, partly present)
(1) D-Gluconic acid => 2-Dehydro-3-deoxy-D-gluconate. Reaction R01538. No gene is listed for this step.
(2) 2-Dehydro-3-deoxy-D-gluconate => 2-Dehydro-3-deoxy-6-phospho-D-gluconate. ATP + 2-Dehydro-3-deoxy-D-gluconate <=> ADP + 2-Dehydro-3-deoxy-6-phospho-D-gluconate (R01541, EC 2.7.1.45). Catalysed by 2-dehydro-3-deoxygluconokinase: I653_10525.
(3) 2-Dehydro-3-deoxy-6-phospho-D-gluconate <=> D-Glyceraldehyde 3-phosphate + Pyruvate (R05605, EC 4.1.2.14). Catalysed by 2-dehydro-3-deoxyphosphogluconate aldolase / (4S)-4-hydroxy-2-oxoglutarate aldolase: I653_10520.
(4) D-Glyceraldehyde 3-phosphate <=> 3-Phospho-D-glyceroyl phosphate. Reaction R01061 (I653_16490, I653_13860), as in step 6 of module M00001. Alternatively: Reaction R01063 (I653_13860), as in step 6 of module M00001.
(5) 3-Phospho-D-glyceroyl phosphate <=> 3-Phospho-D-glycerate. Reaction R01512 (pgk), as in step 7 of module M00001.

## Further reactions
* Acetyl-CoA => Malonyl-CoA. ATP + Acetyl-CoA + HCO3- <=> ADP + Orthophosphate + Malonyl-CoA (R00742, EC 6.4.1.2). Catalysed by acetyl-CoA carboxylase, biotin carboxylase subunit: I653_09480, I653_11690; acetyl-CoA carboxylase carboxyl transferase subunit alpha: I653_13950; acetyl-CoA carboxylase carboxyl transferase subunit beta: I653_13955; acetyl-CoA carboxylase biotin carboxyl carrier protein: I653_09475, I653_11695.
* Propanoyl-CoA => (S)-Methylmalonyl-CoA. ATP + Propanoyl-CoA + HCO3- <=> ADP + Orthophosphate + (S)-Methylmalonyl-CoA (R01859, EC 6.4.1.3). Catalysed by propionyl-CoA carboxylase beta subunit: I653_11465.
* (S)-Methylmalonyl-CoA => (R)-Methylmalonyl-CoA. (R)-Methylmalonyl-CoA <=> (S)-Methylmalonyl-CoA (R02765, EC 5.1.99.1). Catalysed by methylmalonyl-CoA/ethylmalonyl-CoA epimerase: I653_11470.
* Crotonoyl-CoA <=> (S)-3-Hydroxybutanoyl-CoA. (S)-3-Hydroxybutanoyl-CoA <=> Crotonoyl-CoA + H2O (R03026, EC 4.2.1.150). Catalysed by short-chain-enoyl-CoA hydratase: I653_09465.
* (S)-3-Hydroxybutanoyl-CoA <=> Acetoacetyl-CoA. (S)-3-Hydroxybutanoyl-CoA + NAD+ <=> Acetoacetyl-CoA + NADH + H+ (R01975, EC 1.1.1.35). Catalysed by 3-hydroxyacyl-CoA dehydrogenase: I653_15860.
* Acetoacetyl-CoA <=> Acetyl-CoA. 2 Acetyl-CoA <=> CoA + Acetoacetyl-CoA (R00238, EC 2.3.1.9). Catalysed by acetyl-CoA C-acetyltransferase: I653_05235, I653_11595.
* (2S)-Ethylmalonyl-CoA <=> (2R)-Ethylmalonyl-CoA (R09979, EC 5.1.99.1). Catalysed by methylmalonyl-CoA/ethylmalonyl-CoA epimerase: I653_11470.
* Pyruvate => Oxaloacetate. ATP + Pyruvate + HCO3- <=> ADP + Orthophosphate + Oxaloacetate (R00344, EC 6.4.1.1). Catalysed by pyruvate carboxylase: I653_07635.
* Hydrogen peroxide => Oxygen. 2 Hydrogen peroxide <=> Oxygen + 2 H2O (R00009, EC 1.11.1.6). Catalysed by catalase: I653_04430, I653_18965, I653_19175.
* Glycine => L-Serine. 5,10-Methylenetetrahydrofolate + Glycine + H2O <=> Tetrahydrofolate + L-Serine (R00945, EC 2.1.2.1). Catalysed by glycine hydroxymethyltransferase: glyA (I653_18050).
* (S)-Malate <=> Pyruvate. (S)-Malate + NAD+ <=> Pyruvate + CO2 + NADH + H+ (R00214, EC 1.1.1.38). Catalysed by malate dehydrogenase (oxaloacetate-decarboxylating): I653_11265, I653_13960, I653_14305, I653_18125.
* Acetate => Acetyl-CoA. ATP + Acetate + CoA <=> AMP + Diphosphate + Acetyl-CoA (R00235, EC 6.2.1.1). Catalysed by acetyl-CoA synthetase: I653_14145, I653_14210.
* 10-Formyltetrahydrofolate => 5,10-Methenyltetrahydrofolate. 5,10-Methenyltetrahydrofolate + H2O <=> 10-Formyltetrahydrofolate + H+ (R01655, EC 3.5.4.9). Catalysed by methylenetetrahydrofolate dehydrogenase (NADP+) / methenyltetrahydrofolate cyclohydrolase: I653_11675.
* 5,10-Methenyltetrahydrofolate => 5,10-Methylenetetrahydrofolate. 5,10-Methylenetetrahydrofolate + NADP+ <=> 5,10-Methenyltetrahydrofolate + NADPH (R01220, EC 1.5.1.5). Catalysed by methylenetetrahydrofolate dehydrogenase (NADP+) / methenyltetrahydrofolate cyclohydrolase: I653_11675.
* Propanoyl-CoA => Propenoyl-CoA. Electron-transferring flavoprotein + Propanoyl-CoA <=> Reduced electron-transferring flavoprotein + Propenoyl-CoA (R04432, EC 1.3.8.1). Catalysed by butyryl-CoA dehydrogenase: I653_18190.
* 3-Oxopropanoate => Acetyl-CoA. 3-Oxopropanoate + CoA + NAD+ <=> Acetyl-CoA + CO2 + NADH + H+ (R00705, EC 1.2.1.18, 1.2.1.27). Catalysed by malonate-semialdehyde dehydrogenase (acetylating) / methylmalonate-semialdehyde dehydrogenase: I653_19540.
* 3-Oxopropanoate => Acetyl-CoA. 3-Oxopropanoate + CoA + NADP+ <=> Acetyl-CoA + CO2 + NADPH + H+ (R00706, EC 1.2.1.18). Catalysed by malonate-semialdehyde dehydrogenase (acetylating) / methylmalonate-semialdehyde dehydrogenase: I653_19540.
* Oxaloacetate => Phosphoenolpyruvate. ATP + Oxaloacetate <=> ADP + Phosphoenolpyruvate + CO2 (R00341, EC 4.1.1.49). Catalysed by phosphoenolpyruvate carboxykinase (ATP): I653_14645.
* D-Ribose 5-phosphate <=> 5-Phospho-alpha-D-ribose 1-diphosphate. ATP + D-Ribose 5-phosphate <=> AMP + 5-Phospho-alpha-D-ribose 1-diphosphate (R01049, EC 2.7.6.1). Catalysed by ribose-phosphate pyrophosphokinase: I653_00255.
* 2-Methylcitrate => (Z)-But-2-ene-1,2,3-tricarboxylate. 2-Methylcitrate <=> (Z)-But-2-ene-1,2,3-tricarboxylate + H2O (R04424, EC 4.2.1.79). Catalysed by 2-methylcitrate dehydratase: prpD (I653_11575).
* Pyruvate => Acetyl-CoA. Pyruvate + CoA + NAD+ <=> Acetyl-CoA + CO2 + NADH + H+ (R00209, EC 1.2.1.104). Catalysed by pyruvate dehydrogenase E1 component subunit alpha: I653_07490; pyruvate dehydrogenase E1 component subunit beta: I653_07495; dihydrolipoyl dehydrogenase: acoL, I653_07505, I653_11540; pyruvate dehydrogenase E2 component (dihydrolipoyllysine-residue acetyltransferase): I653_04055, I653_07500.
* Butanoyl-CoA => Crotonoyl-CoA. Butanoyl-CoA + FAD <=> FADH2 + Crotonoyl-CoA (R01175, EC 1.3.8.1). Catalysed by butyryl-CoA dehydrogenase: I653_18190.
* (S)-3-Hydroxybutanoyl-CoA <=> Acetoacetyl-CoA. (S)-3-Hydroxybutanoyl-CoA + NADP+ <=> Acetoacetyl-CoA + NADPH + H+ (R01976, EC 1.1.1.157). Catalysed by 3-hydroxybutyryl-CoA dehydrogenase: I653_11590.
* 2-Oxoglutarate => Succinyl-CoA. 2-Oxoglutarate + CoA + NAD+ <=> Succinyl-CoA + CO2 + NADH + H+ (R08549, EC 1.2.1.105). Catalysed by 2-oxoglutarate dehydrogenase E1 component: sucA; dihydrolipoyl dehydrogenase: acoL, I653_07505, I653_11540; 2-oxoglutarate dehydrogenase E2 component (dihydrolipoamide succinyltransferase): I653_10020.
* alpha-D-Glucose 6-phosphate <=> beta-D-Fructose 6-phosphate (R02740, EC 5.3.1.9). Catalysed by glucose-6-phosphate isomerase: pgi.
* L-Serine => Ammonia + Pyruvate. L-Serine <=> Pyruvate + Ammonia (R00220, EC 4.3.1.17, 4.3.1.19). Catalysed by L-serine dehydratase: I653_08150, I653_08155; threonine dehydratase: I653_10335.
* Formate => CO2. Formate + NAD+ <=> H+ + CO2 + NADH (R00519, EC 1.17.1.9). Catalysed by formate dehydrogenase major subunit: I653_06200, I653_12925.
* D-Gluconic acid => 6-Phospho-D-gluconate. ATP + D-Gluconic acid <=> ADP + 6-Phospho-D-gluconate (R01737, EC 2.7.1.12). Catalysed by gluconokinase: I653_19665.
* Formaldehyde => Formate. Formaldehyde + NAD+ + H2O <=> Formate + NADH + H+ (R00604, EC 1.2.1.46). Catalysed by glutathione-independent formaldehyde dehydrogenase: I653_19765.
* Formaldehyde => Formate. S-(Hydroxymethyl)glutathione + NAD+ <=> S-Formylglutathione + NADH + H+ (R06983, EC 1.1.1.284). Catalysed by S-(hydroxymethyl)glutathione dehydrogenase / alcohol dehydrogenase: I653_12790.
* Links beta-D-Glucose and D-Glucono-1,5-lactone. beta-D-Glucose + NAD+ <=> D-Glucono-1,5-lactone + NADH + H+ (R01520, EC 1.1.1.47). Catalysed by glucose 1-dehydrogenase: I653_01395, I653_02000.
* Links beta-D-Glucose and D-Glucono-1,5-lactone. beta-D-Glucose + NADP+ <=> D-Glucono-1,5-lactone + NADPH + H+ (R01521, EC 1.1.1.47). Catalysed by glucose 1-dehydrogenase: I653_01395, I653_02000.

## Other genes on the map
* I653_11570: 2-methylisocitrate lyase [K03417; EC 4.1.3.30]

## Modules complete in this genome
* Serine biosynthesis, glycerate-3P => serine (M00020)
* Cysteine biosynthesis, serine => cysteine (M00021)
* Formaldehyde assimilation, ribulose monophosphate pathway (M00345)
* Citrate cycle, first carbon oxidation, oxaloacetate => 2-oxoglutarate (M00010)
* Citrate cycle, second carbon oxidation, 2-oxoglutarate => oxaloacetate (M00011)
* Glycolysis, core module involving three-carbon compounds (M00002)
* Pentose phosphate pathway (Pentose phosphate cycle) (M00004)
* PRPP biosynthesis, ribose-5P => PRPP (M00005)
* Pentose phosphate pathway, oxidative phase, glucose-6P => ribulose-5P (M00006)
* Glycolysis (Embden-Meyerhof pathway), glucose => pyruvate (M00001)
* Pentose phosphate pathway, non-oxidative phase, fructose-6P => ribose-5P (M00007)
* Citrate cycle (TCA cycle, Krebs cycle) (M00009)
* Glycine cleavage system (M00621)
* Phosphate acetyltransferase-acetate kinase pathway, acetyl-CoA => acetate (M00579)
* Pyruvate oxidation, pyruvate => acetyl-CoA (M00307)
* Methylcitrate cycle (M00982)
